output_orthofinder_from_IAI1 (PaulineGHG/aucomana): L-lysine biosynthesis I
Organism: an organism or community that the file does not name
9 reactions and 12 genes.

1. aspartate-semialdehyde dehydrogenase, NAD(P)-binding
   NADP+ + L-aspartate 4-semialdehyde + phosphate ⇌ L-aspartyl-4-phosphate + NADPH + H+  (cytosol)
   Genes: c4220

2. fused aspartokinase I; homoserine dehydrogenase I
   L-aspartate + ATP → L-aspartyl-4-phosphate + ADP  (cytosol)
   Genes: (c0003) or (c4990) or (c4893)

3. dihydrodipicolinate synthase
   pyruvate + L-aspartate 4-semialdehyde → (2S,4S)-4-hydroxy-2,3,4,5-tetrahydrodipicolinate + H2O + H+  (cytosol)
   Genes: c3006

4. dihydrodipicolinate reductase
   (2S,4S)-4-hydroxy-2,3,4,5-tetrahydrodipicolinate + NAD(P)H + H+ → (S)-2,3,4,5-tetrahydrodipicolinate + NAD(P)+ + H2O  (cytosol)
   Genes: c0037

5. 2,3,4,5-tetrahydropyridine-2-carboxylate N-succinyltransferase
   H2O + succinyl-CoA + (S)-2,3,4,5-tetrahydrodipicolinate → N-succinyl-2-amino-6-ketopimelate + coenzyme A  (cytosol)
   Genes: c0201

6. bifunctional acetylornithine aminotransferase and succinyldiaminopimelate aminotransferase
   L-glutamate + N-succinyl-2-amino-6-ketopimelate → 2-oxoglutarate + N-succinyl-L,L-2,6-diaminopimelate  (cytosol)
   Genes: (c2148) or (c4134)

7. N-succinyl-diaminopimelate deacylase
   H2O + N-succinyl-L,L-2,6-diaminopimelate → L,L-diaminopimelate + succinate  (cytosol)
   Genes: c2999

8. diaminopimelate epimerase
   L,L-diaminopimelate ⇌ meso-diaminopimelate  (cytosol)
   Genes: c4730

9. diaminopimelate decarboxylase, PLP-binding
   meso-diaminopimelate + H+ → L-lysine + CO2  (cytosol)
   Genes: c3435